ecModel_batch (SysBioChalmers/workshops): Selenocompound metabolism
Organism: Saccharomyces cerevisiae S288C
25 reactions and 16 genes.

- ATP [mitochondrion] + L-methionine [mitochondrion] + tRNA(Met) [mitochondrion] + 0.00067751 prot_P22438 [cytoplasm] -> AMP [mitochondrion] + diphosphate [mitochondrion] + Met-tRNA(Met) [mitochondrion]. methionyl-tRNA synthetase (No1), encoded by MSM1.
- ATP + H+ + sulphate + 1.1384e-05 prot_P08536 -> 5'-adenylyl sulfate + diphosphate in the cytoplasm. sulfate adenylyltransferase (No1), encoded by MET3.
- H+ + NADPH + TRX1 disulphide -> pmet_r_1038 in the cytoplasm. thioredoxin reductase (NADPH) (arm), encoded by (TRR1 and TRX2) or (TRR1 and TRX1) or TRR1.
- 8.3417e-06 prot_P22803 + pmet_r_1038 + 8.3417e-06 prot_P29509 -> NADP(+) + TRX1 in the cytoplasm. thioredoxin reductase (NADPH) (No1), encoded by TRR1 and TRX2.
- 8.3417e-06 prot_P22217 + pmet_r_1038 + 8.3417e-06 prot_P29509 -> NADP(+) + TRX1 in the cytoplasm. thioredoxin reductase (NADPH) (No2), encoded by TRR1 and TRX1.
- pmet_r_1038 + 8.3417e-06 prot_P29509 -> NADP(+) + TRX1 in the cytoplasm. thioredoxin reductase (NADPH) (No3), encoded by TRR1.
- H+ + NADPH + TRX1 disulphide -> pmet_r_1039 in the mitochondrion. thioredoxin reductase (NADPH) (arm), encoded by (TRX3 and TRR2) or (TRX3 and GLR1).
- 8.3417e-06 prot_P25372 [cytoplasm] + pmet_r_1039 [mitochondrion] + 8.3417e-06 prot_P38816 [cytoplasm] -> NADP(+) [mitochondrion] + TRX1 [mitochondrion]. thioredoxin reductase (NADPH) (No1), encoded by TRX3 and TRR2.
- 3.0864e-07 prot_P41921 [cytoplasm] + 3.0864e-07 prot_P25372 [cytoplasm] + pmet_r_1039 [mitochondrion] -> NADP(+) [mitochondrion] + TRX1 [mitochondrion]. thioredoxin reductase (NADPH) (No2), encoded by TRX3 and GLR1.
- 5-methyltetrahydropteroyltri-L-glutamic acid + L-homocysteine + 0.00084175 prot_P05694 -> L-methionine + tetrahydropteroyltri-L-glutamic acid in the cytoplasm. 5-methyltetrahydropteroyltriglutamate-homocysteine S-methyltransferase (No1), encoded by MET6.
- ATP + L-methionine + tRNA(Met) + 0.00067751 prot_P00958 -> AMP + diphosphate + Met-tRNA(Met) in the cytoplasm. methionyl-tRNA synthetase (No1), encoded by MES1.
- H2O + L-cystathionine -> pmet_r_0308 in the cytoplasm. cystathionine b-lyase (arm), encoded by IRC7 or STR3.
- pmet_r_0308 + 0.00030525 prot_P43623 -> ammonium + L-homocysteine + pyruvate in the cytoplasm. cystathionine b-lyase (No1), encoded by IRC7.
- 5-methyltetrahydrofolate + L-homocysteine + 7.93651e-05 prot_P05694 -> H+ + L-methionine + THF in the cytoplasm. methionine synthase (No1), encoded by MET6.
- pmet_r_0308 + 0.00030525 prot_P53101 -> ammonium + L-homocysteine + pyruvate in the cytoplasm. cystathionine b-lyase (No2), encoded by STR3.
- H2O + L-cystathionine + 0.00015347 prot_P31373 -> 2-oxobutanoate + ammonium + L-cysteine in the cytoplasm. cystathionine g-lyase (No1), encoded by CYS3.
- L-cysteine + O-acetyl-L-homoserine + 2.2957e-06 prot_P47164 -> acetate + H+ + L-cystathionine in the cytoplasm. cystathionine gamma-synthase (No1), encoded by STR2.
- H+ + L-cystathionine + succinate -> pmet_r_0815_REV in the cytoplasm. O-succinylhomoserine lyase (L-cysteine) (reversible) (arm), encoded by HSU1 or YML082W or CYS3.
- 2.2957e-06 prot_Q12198 + pmet_r_0815_REV -> L-cysteine + O-succinyl-L-homoserine in the cytoplasm. O-succinylhomoserine lyase (L-cysteine) (reversible) (No1), encoded by HSU1.
- L-cysteine + O-succinyl-L-homoserine -> pmet_r_0815 in the cytoplasm. O-succinylhomoserine lyase (L-cysteine) (arm), encoded by HSU1 or YML082W or CYS3.
- pmet_r_0815 + 2.2957e-06 prot_Q12198 -> H+ + L-cystathionine + succinate in the cytoplasm. O-succinylhomoserine lyase (L-cysteine) (No1), encoded by HSU1.
- pmet_r_0815 + 2.2957e-06 prot_Q04533 -> H+ + L-cystathionine + succinate in the cytoplasm. O-succinylhomoserine lyase (L-cysteine) (No2), encoded by YML082W.
- 0.0018519 prot_P31373 + pmet_r_0815 -> H+ + L-cystathionine + succinate in the cytoplasm. O-succinylhomoserine lyase (L-cysteine) (No3), encoded by CYS3.
- 2.2957e-06 prot_Q04533 + pmet_r_0815_REV -> L-cysteine + O-succinyl-L-homoserine in the cytoplasm. O-succinylhomoserine lyase (L-cysteine) (reversible) (No2), encoded by YML082W.
- 0.00015347 prot_P31373 + pmet_r_0815_REV -> L-cysteine + O-succinyl-L-homoserine in the cytoplasm. O-succinylhomoserine lyase (L-cysteine) (reversible) (No3), encoded by CYS3.

Genes: MET6, IRC7, STR3, CYS3, STR2, MES1, MSM1, HSU1, YML082W, MET3, TRR1, TRX2, TRX1, TRX3, TRR2, GLR1